Rectum.out.p_ctg.gfa.seq.fa.len.linear.fa.bin.721 (ParkinsonLab/ChickenGIT_modeling): stearate biosynthesis II (bacteria and plants)
Organism: an organism or community that the file does not name
51 reactions and 6 genes.

reaction | equation | compartment | EC | gene rule | PMID
Dodecanoyl-[acyl-carrier protein]:malonyl-CoA C-acyltransferase(decarboxylating, oxoacyl- and enoyl-reducing) | H+ + NADH + (2E)-Dodecenoyl-[acp] → NAD + Dodecanoyl-ACP | cytosol | 1.3.1.9 | sequence_2_871142_872041 or sequence_2_873141_874073 or sequence_2_874156_874815 | -
dodecanoyl-[acyl-carrier-protein]:malonyl-[acyl-carrier-protein] C-acyltransferase (decarboxylating) | H+ + Dodecanoyl-ACP + Malonyl-acyl-carrierprotein- → CO2 + 3-oxotetradecanoyl-acp + ACP | cytosol | 2.3.1.179, 2.3.1.41 | sequence_2_870204_871118 or sequence_2_873141_874073 or sequence_2_874156_874815 or sequence_2_874856_876079 | -
Dodecanoyl-[acyl-carrier-protein] hydrolase | H2O + Dodecanoyl-ACP → H+ + ACP + ddca | cytosol | 3.1.2.21 | sequence_3_381630_379462 | -
(3R)-3-Hydroxybutanoyl-[acyl-carrier-protein] hydro-lyase | (R)-3-Hydroxybutanoyl-[acyl-carrier protein] → H2O + But-2-enoyl-[acyl-carrier protein] | cytosol | 4.2.1.59, 4.2.1.58, 4.2.1.60, 4.2.1.61 | - | -
Butyryl-[acyl-carrier protein]:malonyl-CoA C-acyltransferase(decarboxylating, oxoacyl- and enoyl-reducing) | H+ + NADH + But-2-enoyl-[acyl-carrier protein] → NAD + Butyryl-ACP | cytosol | 1.3.1.9 | sequence_2_871142_872041 or sequence_2_873141_874073 or sequence_2_874156_874815 | -
butyryl-[acyl-carrier protein]:malonyl-[acyl-carrier-protein] C-acyltransferase (decarboxylating) | H+ + Butyryl-ACP + Malonyl-acyl-carrierprotein- → CO2 + 3-Oxohexanoyl-[acp] + ACP | cytosol | 2.3.1.179, 2.3.1.41 | sequence_2_870204_871118 or sequence_2_873141_874073 or sequence_2_874156_874815 or sequence_2_874856_876079 | -
3-hydroxyacyl-[acyl-carrier-protein] dehydratase (n-C4:0) | (R)-3-Hydroxyacyl-[acyl-carrier protein] ⇌ H2O + But-2-enoyl-[acyl-carrier protein] | cytosol | 4.2.1.59, 4.2.1.58, 4.2.1.60, 4.2.1.61 | - | -
(3R)-3-Hydroxybutanoyl-[acyl-carrier-protein] hydro-lyase | D-3-Hydroxyhexanoyl-[acp] ⇌ H2O + (2E)-Hexenoyl-[acp] | cytosol | 2.3.1.85, 2.3.1.86 | sequence_2_873141_874073 or sequence_2_874156_874815 | -
Hexanoyl-[acyl-carrier protein]:malonyl-CoA C-acyltransferase(decarboxylating, oxoacyl- and enoyl-reducing) | H+ + NADH + (2E)-Hexenoyl-[acp] → NAD + Hexanoyl-ACP | cytosol | 1.3.1.9 | sequence_2_871142_872041 or sequence_2_873141_874073 or sequence_2_874156_874815 | -
hexanoyl-[acyl-carrier protein]:malonyl-[acyl-carrier-protein] C-acyltransferase (decarboxylating) | H+ + Hexanoyl-ACP + Malonyl-acyl-carrierprotein- → CO2 + 3-oxooctanoyl-acp + ACP | cytosol | 2.3.1.179, 2.3.1.41 | sequence_2_870204_871118 or sequence_2_873141_874073 or sequence_2_874156_874815 or sequence_2_874856_876079 | -
(3R)-3-Hydroxypalmitoyl-[acyl-carrier-protein] hydro-lyase | R-3-hydroxypalmitoyl-acyl-carrierprotein- ⇌ H2O + (2E)-Hexadecenoyl-[acp] | cytosol | 2.3.1.85, 2.3.1.86 | sequence_2_873141_874073 or sequence_2_874156_874815 | -
Hexadecanoyl-[acyl-carrier protein]:malonyl-CoA C-acyltransferase(decarboxylating, oxoacyl- and enoyl-reducing) | H+ + NADH + (2E)-Hexadecenoyl-[acp] → NAD + hexadecanoyl-acp | cytosol | 1.3.1.9 | sequence_2_871142_872041 or sequence_2_873141_874073 or sequence_2_874156_874815 | -
trans hexadecenoyl-[acp] reductase | H+ + NADH + (2E)-Hexadecenoyl-[acp] → NAD + Palmitoyl-ACP | cytosol | 1.3.1.9 | sequence_2_871142_872041 | -
3-oxoacyl-[acyl-carrier-protein] synthase (n-C18:0) | H+ + Malonyl-acyl-carrierprotein- + Palmitoyl-ACP → CO2 + ACP + 3-Oxooctadecanoyl-[acyl-carrier protein] | cytosol | 2.3.1.179, 2.3.1.41 | sequence_2_874856_876079 | -
(3R)-3-Hydroxybutanoyl-[acyl-carrier-protein] hydro-lyase | (R)-3-Hydroxydecanoyl-[acyl-carrier protein] ⇌ H2O + (2E)-Decenoyl-[acp] | cytosol | 2.3.1.85, 2.3.1.86 | sequence_2_873141_874073 or sequence_2_874156_874815 | -
Decanoyl-[acyl-carrier protein]:malonyl-CoA C-acyltransferase(decarboxylating, oxoacyl- and enoyl-reducing) | H+ + NADH + (2E)-Decenoyl-[acp] → NAD + Decanoyl-ACP | cytosol | 1.3.1.9 | sequence_2_871142_872041 or sequence_2_873141_874073 or sequence_2_874156_874815 | -
Decanoyl-[acyl-carrier protein]:malonyl-[acyl-carrier-protein] C-acyltransferase (decarboxylating) | H+ + Decanoyl-ACP + Malonyl-acyl-carrierprotein- → CO2 + 3-oxododecanoyl-acp + ACP | cytosol | 2.3.1.179, 2.3.1.41 | sequence_2_870204_871118 or sequence_2_873141_874073 or sequence_2_874156_874815 or sequence_2_874856_876079 | -
fatty-acyl-ACP hydrolase | H2O + Decanoyl-ACP → H+ + ACP + Decanoate | cytosol | 3.1.2.14 | - | -
(3R)-3-Hydroxybutanoyl-[acyl-carrier-protein] hydro-lyase | (R)-3-Hydroxyoctanoyl-[acyl-carrier protein] → H2O + (2E)-Octenoyl-[acp] | cytosol | 2.3.1.85, 2.3.1.86 | sequence_2_873141_874073 or sequence_2_874156_874815 | -
Octanoyl-[acyl-carrier protein]:malonyl-CoA C-acyltransferase(decarboxylating, oxoacyl- and enoyl-reducing) | H+ + NADH + (2E)-Octenoyl-[acp] → NAD + Octanoyl-ACP | cytosol | 1.3.1.9 | sequence_2_871142_872041 or sequence_2_873141_874073 or sequence_2_874156_874815 | -
Octanoyl-[acyl-carrier protein]:malonyl-[acyl-carrier-protein] C-acyltransferase (decarboxylating) | H+ + Octanoyl-ACP + Malonyl-acyl-carrierprotein- → CO2 + 3-oxodecanoyl-acp + ACP | cytosol | 2.3.1.179, 2.3.1.41 | sequence_2_870204_871118 or sequence_2_873141_874073 or sequence_2_874156_874815 or sequence_2_874856_876079 | -
fatty-acyl-ACP hydrolase | H2O + Octanoyl-ACP → H+ + ACP + octanoate | cytosol | 3.1.2.14 | - | -
(3R)-3-Hydroxypalmitoyl-[acyl-carrier-protein] hydro-lyase | HMA ⇌ H2O + (2E)-Tetradecenoyl-[acp] | cytosol | 2.3.1.85, 2.3.1.86 | sequence_2_873141_874073 or sequence_2_874156_874815 | -
Tetradecanoyl-[acyl-carrier protein]:malonyl-CoA C-acyltransferase(decarboxylating, oxoacyl- and enoyl-reducing) | H+ + NADH + (2E)-Tetradecenoyl-[acp] → NAD + Myristoyl-ACP | cytosol | 1.3.1.9 | sequence_2_871142_872041 or sequence_2_873141_874073 or sequence_2_874156_874815 | -
Tetradecanoyl-[acyl-carrier protein]:malonyl-[acyl-carrier-protein] C-acyltransferase (decarboxylating) | H+ + Myristoyl-ACP + Malonyl-acyl-carrierprotein- → CO2 + 3-oxohexadecanoyl-acp + ACP | cytosol | 2.3.1.179, 2.3.1.41 | sequence_2_870204_871118 or sequence_2_873141_874073 or sequence_2_874156_874815 or sequence_2_874856_876079 | -
fatty-acyl-ACP hydrolase | H2O + Myristoyl-ACP → H+ + ACP + Myristic acid | cytosol | 3.1.2.14 | - | -
acyl-[acyl-carrier-protein]:NAD+ oxidoreductase | H+ + NADH + trans-2,3-Dehydroacyl-[acyl-carrier protein] → NAD + Acyl-[acyl-carrier protein] | cytosol | 1.3.1.9 | sequence_2_871142_872041 | -
(3R)-3-Hydroxypalmitoyl-[acyl-carrier protein] hydro-lyase | R-3-hydroxypalmitoyl-acyl-carrierprotein- ⇌ H2O + 2-Hexadecenoyl-[acyl-carrier protein] | cytosol | 4.2.1.59, 4.2.1.58, 4.2.1.60, 4.2.1.61 | - | -
rxn07579 | H+ + NADH + (2E)-Octadecenoyl-[acp] → NAD + Stearoyl-[acyl-carrier protein] | cytosol | 1.3.1.9 | sequence_2_871142_872041 | -
RXN-9548 | H2O + Stearoyl-[acyl-carrier protein] → H+ + ACP + ocdca | cytosol | 3.1.2.14 | - | -
3-hydroxyacyl-[acyl-carrier-protein] dehydratase (n-C12:1) | (R)-3-hydroxy-cis-dodec-5-enoyl-[acyl-carrier protein] → H2O + trans-3-cis-5-dodecenoyl-[acyl-carrier protein] | cytosol | 4.2.1.59, 4.2.1.58, 4.2.1.60, 4.2.1.61 | - | -
enoyl-[acyl-carrier-protein] reductase (NADH) (n-C12:1) | H+ + NADH + trans-3-cis-5-dodecenoyl-[acyl-carrier protein] ⇌ NAD + cis-dodec-5-enoyl-[acyl-carrier protein] | cytosol | 1.3.1.9 | sequence_2_871142_872041 | -
3-oxoacyl-[acyl-carrier-protein] synthase (n-C14:1) | H+ + Malonyl-acyl-carrierprotein- + cis-dodec-5-enoyl-[acyl-carrier protein] → CO2 + ACP + 3-oxo-cis-myristol-7-eoyl-[acyl-carrier protein] | cytosol | 2.3.1.179, 2.3.1.41 | sequence_2_874856_876079 | -
3-hydroxyacyl-[acyl-carrier-protein] dehydratase (n-C14:1) | (R)-3-hydroxy-cis-myristol-7-eoyl-[acyl-carrier protein] → H2O + trans-3-cis-7-myristoleoyl-[acyl-carrier protein] | cytosol | 4.2.1.59, 4.2.1.58, 4.2.1.60, 4.2.1.61 | - | -
enoyl-[acyl-carrier-protein] reductase (NADH) (n-C14:1) | H+ + NADH + trans-3-cis-7-myristoleoyl-[acyl-carrier protein] ⇌ NAD + Tetradecenoyl-ACP | cytosol | 1.3.1.9 | sequence_2_871142_872041 | -
3-oxoacyl-[acyl-carrier-protein] synthase (n-C16:1) | H+ + Malonyl-acyl-carrierprotein- + Tetradecenoyl-ACP → CO2 + ACP + 3-oxo-cis-palm-9-eoyl-[acyl-carrier protein] | cytosol | 2.3.1.179, 2.3.1.41 | sequence_2_874856_876079 | -
3-hydroxyacyl-[acyl-carrier-protein] dehydratase (n-C16:1) | (R)-3-hydroxy-cis-palm-9-eoyl-[acyl-carrier protein] → H2O + trans-3-cis-9-palmitoleoyl-[acyl-carrier protein] | cytosol | 4.2.1.59, 4.2.1.58, 4.2.1.60, 4.2.1.61 | - | -
enoyl-[acyl-carrier-protein] reductase (NADH) (n-C16:1) | H+ + NADH + trans-3-cis-9-palmitoleoyl-[acyl-carrier protein] ⇌ NAD + Hexadecenoyl-ACP | cytosol | 1.3.1.9 | sequence_2_871142_872041 | -
3-oxoacyl-[acyl-carrier-protein] synthase (n-C18:1) | H+ + Malonyl-acyl-carrierprotein- + Hexadecenoyl-ACP → CO2 + ACP + 3-oxo-cis-vacc-11-enoyl-[acyl-carrier protein] | cytosol | 2.3.1.179, 2.3.1.41 | sequence_2_874856_876079 | -
3-hydroxyacyl-[acyl-carrier-protein] dehydratase (n-C18:0) | R-3-Hydroxyoctadecanoyl-acyl-carrierprotein- → H2O + trans-octadec-2-enoyl-[acyl-carrier protein] | cytosol | 4.2.1.59, 4.2.1.58, 4.2.1.60, 4.2.1.61 | - | -
3-hydroxyacyl-[acyl-carrier-protein] dehydratase (n-C18:1) | (R)-3-hydroxy-cis-vacc-11-enoyl-[acyl-carrier protein] → H2O + trans-3-cis-11-vacceoyl-[acyl-carrier protein] | cytosol | 4.2.1.59, 4.2.1.58, 4.2.1.60, 4.2.1.61 | - | -
enoyl-[acyl-carrier-protein] reductase (NADH) (n-C18:1) | H+ + NADH + trans-3-cis-11-vacceoyl-[acyl-carrier protein] ⇌ NAD + Octadecenoyl-ACP | cytosol | 1.3.1.9 | sequence_2_871142_872041 | -
3-oxoacyl-[acyl-carrier-protein] synthase (n-C12:1) | H+ + Malonyl-acyl-carrierprotein- + cis-dec-3-enoyl-[acyl-carrier protein] → CO2 + ACP + 3-oxo-cis-dodec-5-enoyl-[acyl-carrier protein] | cytosol | 2.3.1.179, 2.3.1.41 | sequence_2_874856_876079 | -
fatty-acyl-ACP hydrolase | H2O + Octadecanoyl-ACP → H+ + ACP + ocdca | cytosol | 3.1.2.14 | - | -
b-ketoacyl synthetase (Iso-C14:0) | 12 H+ + 8 NADPH + 4 Malonyl-acyl-carrierprotein- + Iso-C6:0 ACP → 4 H2O + 4 CO2 + 8 NADP + 4 ACP + Iso-C14:0 ACP | cytosol | 2.3.1.179, 2.3.1.41 | sequence_2_874856_876079 | -
b-ketoacyl synthetase (Iso-C15:0) | 12 H+ + 8 NADPH + 4 Malonyl-acyl-carrierprotein- + Iso-C7:0 ACP → 4 H2O + 4 CO2 + 8 NADP + 4 ACP + iso-C15:0 ACP | cytosol | 2.3.1.179, 2.3.1.41 | sequence_2_874856_876079 | -
b-ketoacyl synthetase (C15:0) | 15 H+ + 10 NADPH + 5 Malonyl-acyl-carrierprotein- + Fatty Acid (n-C5:0 ACP) → 5 H2O + 5 CO2 + 10 NADP + 5 ACP + pentadecanoyl-ACP (n-C15:0ACP) | cytosol | 2.3.1.179, 2.3.1.41 | sequence_2_874856_876079 | -
b-ketoacyl synthetase (Iso-C16:0) | 15 H+ + 10 NADPH + 5 Malonyl-acyl-carrierprotein- + Iso-C6:0 ACP → 5 H2O + 5 CO2 + 10 NADP + 5 ACP + Iso-C16:0 ACP | cytosol | 2.3.1.179, 2.3.1.41 | sequence_2_874856_876079 | -
b-ketoacyl synthetase (C17:0) | 18 H+ + 12 NADPH + 6 Malonyl-acyl-carrierprotein- + Fatty Acid (n-C5:0 ACP) → 6 H2O + 6 CO2 + 12 NADP + 6 ACP + heptadecanoyl-ACP (n-C17:0ACP) | cytosol | 2.3.1.179, 2.3.1.41 | sequence_2_874856_876079 | -
MALONYL-ACPDECARBOX-RXN | H+ + Malonyl-acyl-carrierprotein- → CO2 + Acetyl-ACP | cytosol | 2.3.1.179, 2.3.1.41 | sequence_2_874856_876079 | -
Acyl-[acyl-carrier-protein]:malonyl-[acyl-carrier-protein] C-acyltransferase (decarboxylating) | H+ + Malonyl-acyl-carrierprotein- + Acetyl-ACP → CO2 + Acetoacetyl-ACP + ACP | cytosol | 2.3.1.179, 2.3.1.41 | sequence_2_870204_871118 or sequence_2_873141_874073 or sequence_2_874156_874815 or sequence_2_874856_876079 | -

Genes: sequence_2_871142_872041, sequence_2_873141_874073, sequence_2_874156_874815, sequence_2_870204_871118, sequence_2_874856_876079, sequence_3_381630_379462